B_wexlerae (DriesClose/Validation-PaRMMoSaHN): cholesterol degradation to androstenedione II (cholesterol dehydrogenase)
Organism: an organism or community that the file does not name
10 reactions and 1 gene.

1. (S)-3-Hydroxyhexadecanoyl-CoA:NAD+ oxidoreductase (rxn03239_c0), EC 1.1.1.211
   NAD + (S)-3-Hydroxyhexadecanoyl-CoA <-> H+ + NADH + 3-Oxopalmitoyl-CoA  (cytosol)
   Genes: KMAKEL_15475

2. (S)-3-Hydroxydodecanoyl-CoA:NAD+ oxidoreductase (rxn03242_c0), EC 1.1.1.211
   NAD + (S)-3-Hydroxydodecanoyl-CoA <-> H+ + NADH + 3-Oxododecanoyl-CoA  (cytosol)
   Genes: KMAKEL_15475

3. (S)-Hydroxydecanoyl-CoA:NAD+ oxidoreductase (rxn03244_c0), EC 1.1.1.211
   NAD + (S)-Hydroxydecanoyl-CoA <-> H+ + NADH + 3-Oxodecanoyl-CoA  (cytosol)
   Genes: KMAKEL_15475

4. (S)-Hydroxyoctanoyl-CoA:NAD+ oxidoreductase (rxn03246_c0), EC 1.1.1.211
   NAD + (S)-Hydroxyoctanoyl-CoA <-> H+ + NADH + 3-Oxooctanoyl-CoA  (cytosol)
   Genes: KMAKEL_15475

5. (S)-Hydroxyhexanoyl-CoA:NAD+ oxidoreductase (rxn03249_c0), EC 1.1.1.211
   NAD + (S)-Hydroxyhexanoyl-CoA <-> H+ + NADH + 3-Oxohexanoyl-CoA  (cytosol)
   Genes: KMAKEL_15475

6. (3S)-3-Hydroxyacyl-CoA:NAD+ oxidoreductase (rxn06037_c0), EC 1.1.1.211
   NAD + (S)-3-Hydroxyacyl-CoA <-> H+ + NADH + 3-Oxoacyl-CoA  (cytosol)
   Genes: KMAKEL_15475

7. (S)-3-Hydroxytetradecanoyl-CoA:NAD+ oxidoreductase (rxn06777_c0), EC 1.1.1.211
   H+ + NADH + 3-Oxotetradecanoyl-CoA -> NAD + (S)-3-Hydroxytetradecanoyl-CoA  (cytosol)
   Genes: KMAKEL_15475

8. rxn07680 (rxn07680_c0), EC 1.1.1.211
   NAD + 3-Hydroxy-OPC8-CoA <-> H+ + NADH + 3-Oxo-OPC8-CoA  (cytosol)
   Genes: KMAKEL_15475

9. rxn07684 (rxn07684_c0), EC 1.1.1.211
   NAD + 3-Hydroxy-OPC6-CoA <-> H+ + NADH + 3-Oxo-OPC6-CoA  (cytosol)
   Genes: KMAKEL_15475

10. rxn07688 (rxn07688_c0), EC 1.1.1.211
   NAD + 3-Hydroxy-OPC4-CoA <-> H+ + NADH + 3-Oxo-OPC4-CoA  (cytosol)
   Genes: KMAKEL_15475